Phenylalanine metabolism in an organism or community that the file does not name
Subsystem of Model Exported from COBRA Toolbox (ashi198/GSMM_internship), a genome-scale metabolic model of an organism or community that the file does not name. It holds 36 reactions and 45 genes.
The model file names no subsystems; reactions are grouped by the subsystem or pathway that their identifiers have in BiGG, VMH, KEGG or MetaCyc, so a group may be only a fragment of its pathway.

reaction | equation | compartment | EC | gene rule | PMID
R00228: acetaldehyde:NAD+ oxidoreductase (CoA-acetylating) | NAD+ + CoA + Acetaldehyde <=> NADH + Acetyl-CoA + H+ | unknownCompartment1 | - | COBRAProtein48 [WP_017105552.1] | -
R00693: Acetyl-CoA:L-phenylalanine N-acetyltransferase | Acetyl-CoA + L-Phenylalanine <=> CoA + N-Acetyl-L-phenylalanine | unknownCompartment1 | - | COBRAProtein779 [WP_102300077.1] or COBRAProtein780 [WP_065104768.1] | -
R00829: succinyl-CoA:acetyl-CoA C-acyltransferase; | Acetyl-CoA + Succinyl-CoA <=> CoA + 3-Oxoadipyl-CoA | unknownCompartment1 | - | COBRAProtein197 [WP_102299967.1] or COBRAProtein198 [WP_102296568.1] | -
R06941: (S)-3-hydroxyacyl-CoA:NAD+ oxidoreductase | NAD+ + (3S)-3-Hydroxyadipyl-CoA <=> NADH + H+ + 3-Oxoadipyl-CoA | unknownCompartment1 | - | COBRAProtein38 [WP_009848167.1] or COBRAProtein39 [WP_198592813.1] | -
R05773: feruloyl-CoA hydro-lyase/vanillin-lyase (acetyl-CoA-forming) | 4-Hydroxy-3-methoxyphenyl-beta-hydroxypropanoyl-CoA <=> Acetyl-CoA + 4-Hydroxy-3-methoxy-benzaldehyde | unknownCompartment1 | - | COBRAProtein516 [WP_102297522.1] | -
R09839: 2,3-didehydroadipoyl-CoA:acetyl-CoA C-didehydroadipoyltransferase (double bond migration) | CoA + 3-Oxo-5,6-dehydrosuberyl-CoA <=> Acetyl-CoA + 5-Carboxy-2-pentenoyl-CoA | unknownCompartment1 | - | COBRAProtein197 [WP_102299967.1] or COBRAProtein198 [WP_102296568.1] or COBRAProtein502 [WP_010439547.1] or COBRAProtein516 [WP_102297522.1] | -
R06942: (3S)-3-hydroxyacyl-CoA hydro-lyase | H2O + 5-Carboxy-2-pentenoyl-CoA <=> (3S)-3-Hydroxyadipyl-CoA | unknownCompartment1 | - | COBRAProtein38 [WP_009848167.1] or COBRAProtein39 [WP_198592813.1] or COBRAProtein502 [WP_010439547.1] or COBRAProtein516 [WP_102297522.1] | -
R00694: L-Phenylalanine:2-oxoglutarate aminotransferase | 2-Oxoglutarate + L-Phenylalanine <=> L-Glutamate + Phenylpyruvate | unknownCompartment1 | - | COBRAProtein263 [WP_017110067.1] or COBRAProtein271 [WP_102299537.1] or COBRAProtein272 [WP_017108210.1] or COBRAProtein273 [WP_065105784.1] or COBRAProtein274 [WP_102295757.1] | -
R01370: Phenyllactate:NAD+ oxidoreductase | NAD+ + Phenyllactate <=> NADH + H+ + Phenylpyruvate | unknownCompartment1 | - | COBRAProtein20 [WP_017081793.1] or COBRAProtein57 [WP_009845879.1] | -
R01371: phenyllactate:NADP+ oxidoreductase | NADP+ + Phenyllactate <=> NADPH + H+ + Phenylpyruvate | unknownCompartment1 | - | COBRAProtein57 [WP_009845879.1] | -
R01372: Phenylpyruvate:oxygen oxidoreductase (hydroxylating,decarboxylating) | Oxygen + Phenylpyruvate <=> CO2 + 2-Hydroxyphenylacetate | unknownCompartment1 | - | COBRAProtein161 [WP_017100488.1] | -
R01374: D-phenylalanine:quinone oxidoreductase (deaminating) | H2O + D-Phenylalanine + Quinone <=> Ammonia + Phenylpyruvate + Hydroquinone (C15603) | unknownCompartment1 | - | COBRAProtein130 [WP_102295782.1] | -
R01582: D-Phenylalanine:2-oxoglutarate aminotransferase | 2-Oxoglutarate + D-Phenylalanine <=> Phenylpyruvate + D-Glutamate | unknownCompartment1 | - | COBRAProtein280 [WP_017107538.1] | -
R07222: phenylacetyl-CoA:quinone oxidoreductase | H2O + Phenylacetyl-CoA + 2 Quinone <=> Phenylglyoxylyl-CoA + 2 Hydroquinone (C15603) | unknownCompartment1 | - | COBRAProtein82 [WP_009848842.1] or COBRAProtein83 [WP_017092884.1] or COBRAProtein914 [WP_102298887.1] | -
R07294: phenylglyoxylyl-CoA hydrolase | H2O + Phenylglyoxylyl-CoA <=> CoA + alpha-Oxo-benzeneacetic acid | unknownCompartment1 | - | COBRAProtein82 [WP_009848842.1] or COBRAProtein83 [WP_017092884.1] or COBRAProtein914 [WP_102298887.1] | -
R02450: phenylglyoxylate:NAD+ oxidoreductase (CoA benzoylating) | NAD+ + CoA + alpha-Oxo-benzeneacetic acid <=> NADH + CO2 + H+ + Benzoyl-CoA | unknownCompartment1 | - | COBRAProtein150 [WP_102297380.1] | -
R00697: L-phenylalanine ammonia-lyase (trans-cinnamate-forming) | L-Phenylalanine <=> Ammonia + trans-Cinnamate | unknownCompartment1 | - | COBRAProtein540 [WP_032501161.1] or COBRAProtein541 [WP_065104919.1] | -
R02252: phenylpropanoate:NAD+ delta2-oxidoreductase | NAD+ + Phenylpropanoate <=> NADH + H+ + trans-Cinnamate | unknownCompartment1 | - | COBRAProtein139 [WP_198592809.1] | -
R06783: trans-cinnamate,NADH:oxygen oxidoreductase (2,3-hydroxylating) | NADH + Oxygen + H+ + trans-Cinnamate <=> NAD+ + cis-3-(3-Carboxyethenyl)-3,5-cyclohexadiene-1,2-diol | unknownCompartment1 | - | COBRAProtein150 [WP_102297380.1] | -
R06785: (2E)-3-(cis-5,6-dihydroxycyclohexa-1,3-dien-1-yl)prop-2-enoate:NAD+ oxidoreductase | NAD+ + cis-3-(3-Carboxyethenyl)-3,5-cyclohexadiene-1,2-diol <=> NADH + H+ + trans-2,3-Dihydroxycinnamate | unknownCompartment1 | - | COBRAProtein30 [WP_017102059.1] | -
R00699: L-phenylalanine carboxy-lyase (phenylethylamine-forming) | L-Phenylalanine <=> CO2 + Phenethylamine | unknownCompartment1 | - | COBRAProtein276 [WP_198592804.1] | -
R01424: N-Benzoylglycine amidohydrolase | H2O + Hippurate <=> Glycine + Benzoate | unknownCompartment1 | - | COBRAProtein421 [WP_102297830.1] or COBRAProtein422 [WP_102296996.1] | -
R01795: L-Phenylalanine,tetrahydrobiopterin:oxygen oxidoreductase (4-hydroxylating) | Oxygen + L-Phenylalanine + Tetrahydrobiopterin <=> H2O + L-Tyrosine + Dihydrobiopterin | unknownCompartment1 | - | COBRAProtein163 [WP_102280123.1] | -
R02540: 2-phenylacetamide amidohydrolase | H2O + 2-Phenylacetamide <=> Ammonia + Phenylacetic acid | unknownCompartment1 | - | COBRAProtein411 [WP_102296710.1] | -
R02536: Phenylacetaldehyde:NAD+ oxidoreductase | H2O + NAD+ + Phenylacetaldehyde <=> NADH + H+ + Phenylacetic acid | unknownCompartment1 | - | COBRAProtein85 [WP_102296976.1] or COBRAProtein86 [WP_102298609.1] or COBRAProtein87 [WP_102300153.1] or COBRAProtein90 [WP_102300352.1] or COBRAProtein91 [WP_102296964.1] | -
R02537: Aldehyde:NADP+ oxidoreductase | H2O + NADP+ + Phenylacetaldehyde <=> NADPH + H+ + Phenylacetic acid | unknownCompartment1 | - | COBRAProtein90 [WP_102300352.1] or COBRAProtein91 [WP_102296964.1] | -
R02611: Phenylethylalcohol:NAD+ oxidoreductase | NAD+ + Phenylethyl alcohol <=> NADH + H+ + Phenylacetaldehyde | unknownCompartment1 | - | COBRAProtein1 [WP_017064961.1] | -
R06782: 3-phenylpropanoate,NADH:oxygen oxidoreductase (2,3-hydroxylating) | NADH + Oxygen + H+ + Phenylpropanoate <=> NAD+ + cis-3-(Carboxy-ethyl)-3,5-cyclo-hexadiene-1,2-diol | unknownCompartment1 | - | COBRAProtein150 [WP_102297380.1] | -
R06784: 3-(cis-5,6-dihydroxycyclohexa-1,3-dien-1-yl)propanoate:NAD+ oxidoreductase | NAD+ + cis-3-(Carboxy-ethyl)-3,5-cyclo-hexadiene-1,2-diol <=> NADH + H+ + 3-(2,3-Dihydroxyphenyl)propanoate | unknownCompartment1 | - | COBRAProtein30 [WP_017102059.1] | -
R06789: (2Z,4E,7E)-2-Hydroxy-6-oxonona-2,4,7-triene-1,9-dioate fumarylhydrolase | H2O + 2-Hydroxy-6-ketononatrienedioate <=> Fumarate + 2-Hydroxy-2,4-pentadienoate | unknownCompartment1 | - | COBRAProtein359 [WP_102298401.1] or COBRAProtein360 [WP_102294631.1] or COBRAProtein362 [WP_102295984.1] | -
R02601: 4-hydroxy-2-oxopentanoate hydro-lyase (2-oxopent-4-enoate-forming) | H2O + 2-Hydroxy-2,4-pentadienoate <=> 4-Hydroxy-2-oxopentanoate | unknownCompartment1 | - | COBRAProtein704 [WP_102300320.1] | -
R02603: 2-hydroxy-6-oxonona-2,4-diene-1,9-dioate succinylhydrolase | Succinate + 2-Hydroxy-2,4-pentadienoate <=> H2O + 2-Hydroxy-6-oxonona-2,4-diene-1,9-dioate | unknownCompartment1 | - | COBRAProtein359 [WP_102298401.1] or COBRAProtein360 [WP_102294631.1] or COBRAProtein362 [WP_102295984.1] | -
R09838: phenylacetyl-CoA:oxygen oxidoreductase (1,2-epoxidizing) | NADPH + Oxygen + H+ + Phenylacetyl-CoA <=> H2O + NADP+ + 2-(1,2-Epoxy-1,2-dihydrophenyl)acetyl-CoA | unknownCompartment1 | - | COBRAProtein166 [WP_102296463.1] or COBRAProtein168 [WP_102300377.1] | -
R09837: 2-(1,2-epoxy-1,2-dihydrophenyl)acetyl-CoA isomerase | 2-(1,2-Epoxy-1,2-dihydrophenyl)acetyl-CoA <=> 2-Oxepin-2(3H)-ylideneacetyl-CoA | unknownCompartment1 | - | COBRAProtein502 [WP_010439547.1] or COBRAProtein516 [WP_102297522.1] | -
R01942: S-Adenosyl-L-methionine:caffeoyl-CoA 3-O-methyltransferase | S-Adenosyl-L-methionine + Caffeoyl-CoA <=> S-Adenosyl-L-homocysteine + Feruloyl-CoA | unknownCompartment1 | - | COBRAProtein138 [WP_029225803.1] | -
R05772: feruloyl-CoA hydro-lyase/vanillin-lyase (acetyl-CoA-forming) | H2O + Feruloyl-CoA <=> 4-Hydroxy-3-methoxyphenyl-beta-hydroxypropanoyl-CoA | unknownCompartment1 | - | COBRAProtein516 [WP_102297522.1] | -

Genes: COBRAProtein48, COBRAProtein779, COBRAProtein780, COBRAProtein263, COBRAProtein271, COBRAProtein272, COBRAProtein273, COBRAProtein274, COBRAProtein540, COBRAProtein541, COBRAProtein276, COBRAProtein197, COBRAProtein198, COBRAProtein20, COBRAProtein57, COBRAProtein161, COBRAProtein130, COBRAProtein421, COBRAProtein422, COBRAProtein280, COBRAProtein163, COBRAProtein139, COBRAProtein150, COBRAProtein85, COBRAProtein86, COBRAProtein87, COBRAProtein90, COBRAProtein91, COBRAProtein411, COBRAProtein704, COBRAProtein359, COBRAProtein360, COBRAProtein362, COBRAProtein1, COBRAProtein516, COBRAProtein30, COBRAProtein38, COBRAProtein39, COBRAProtein502, COBRAProtein82, COBRAProtein83, COBRAProtein914, COBRAProtein166, COBRAProtein168, COBRAProtein138